Xenobiotics metabolism in Streptococcus agalactiae MRI Z1 218
Subsystem of AGORA2 Streptococcus agalactiae MRI Z1 218, a genome-scale metabolic model of Streptococcus agalactiae MRI Z1 218, version 2.01. It holds 26 reactions and 21 genes.

1. alcophosphamide:NAD+ oxidoreductase
   Aldophosphamide + H+ + NADH <-> Alcophosphamide + NAD+  (cytosol)
   Genes: QOR44_RS07990 or SAG0166_RS0110405 or SAG0166_RS0110400

2. 2-carboxybenzaldehyde dehydrogenase
   H2O + NAD+ + o-Formylbenzoic acid <-> 2 H+ + NADH + Phthalate  (cytosol)
   Genes: WP_000542450.1 or SAG0166_RS0109680

3. cis-3-Chloro-2-propene-1-ol:NAD+ oxidoreductase
   cis-3-Chloro-2-propene-1-ol + NAD+ <-> cis-3-Chloroallyl aldehyde + H+ + NADH  (cytosol)
   Genes: QOR44_RS07990 or SAG0166_RS0110405 or SAG0166_RS0110400

4. Cyromazine hydrolase
   Cyclopropylmelamine + H2O + H+ <-> N-Cyclopropylammeline + Ammonium  (cytosol)
   Genes: SAG0166_RS0101130

5. N-Cyclopropylammeline Hydrolase
   N-Cyclopropylammeline + H2O + H+ <-> N-Cyclopropylammelide + Ammonium  (cytosol)
   Genes: SAG0166_RS0101130

6. N-Cyclopropylammelide Hydrolase
   N-Cyclopropylammelide + H2O + H+ <-> Cyanuric acid + Cyclopropylamine  (cytosol)
   Genes: SAG0166_RS0101130

7. Dichloromethane chloride-lyase (chloride-hydrolysing)
   Dichloromethane + H2O <-> 2 Hydrochloric Acid + formaldehyde  (cytosol)
   Genes: WP_000149079.1 or SAG0166_RS0109475

8. formaldehyde:NAD+ oxidoreductase (mycothiol-formylating)
   formaldehyde + Mycothiol + NAD+ <-> H+ + NADH + S-Formylmycothiol  (cytosol)
   Genes: WP_000542450.1 or SAG0166_RS0109680

9. 5-deoxy-5-fluorocytidine aminohydrolase
   5-Deoxy-5-fluorocytidine + H2O + H+ <-> 5-Deoxy-5-fluorouridine + Ammonium  (cytosol)
   Genes: SAG0166_RS0108015

10. N-Formimino-L-aspartate hydroxylase
   N-Formimino-L-aspartate <-> H2O + Imidazolone acetate  (cytosol)
   Genes: SAG0166_RS0100690

11. 5-fluorouridine monophosphate:diphosphate phospho-alpha-D-ribosyl-transferase
   5-Fluorouracil + H+ + 5-Phospho-alpha-D-ribose 1-diphosphate <-> 5-Fluorouridine monophosphate + Diphosphate  (cytosol)
   Genes: WP_000220672.1 or SAG0166_RS0110265

12. 2-Hydroxy-cyclohexan-1-one amidohydrolase
   epsilon-Caprolactam + H2O <-> 6-Aminohexanoate  (cytosol)
   Genes: SAG0166_RS0100690

13. Trichloroethanol:NAD+ Oxidoreductase, EC 1.1.1.1
   Chloral Hydrate + H+ + NADH -> Trichloroethanol + H2O + NAD+  (cytosol)
   Genes: QOR44_RS07990 or SAG0166_RS0110405 or SAG0166_RS0110400
   KEGG R07105

14. 4-Hydroxymethylsalicylaldehyde: NAD+ Oxidoreductase
   2-Hydroxy-4-hydroxymethyl-benzaldehyde + H2O + NAD+ <-> 4-Hydroxymethylsalicylate + 2 H+ + NADH  (cytosol)
   Genes: SAG0166_RS0109680 or WP_000542450.1

15. 1-Hydroxy-2-naphthaldehyde: NAD+ Oxidoreductase
   1-Hydroxy-2-naphthaldehyde + H2O + NAD+ <-> 1-Hydroxy-2-naphthoate + 2 H+ + NADH  (cytosol)
   Genes: WP_000542450.1 or SAG0166_RS0109680

16. 4-hydroxy-5-phenyltetrahydro-1,3-oxazin-2-one:NAD+ oxidoreductase
   4-Hydroxy-5-phenyltetrahydro-1,3-oxazin-2-one + NAD+ <-> 5-Phenyl-1,3-oxazinane-2,4-dione + H+ + NADH  (cytosol)
   Genes: SAG0166_RS0110405 or SAG0166_RS0110400 or QOR44_RS07990

17. ATP:5-methyldeoxycytidine-5-phosphate phosphotransferase
   ATP + Deoxy-5-methylcytidylate <-> 5-Methyldeoxycytidine diphosphate + ADP  (cytosol)
   Genes: pyrH

18. 3-Methylsalicylaldehyde: NAD+ Oxidoreductase
   H2O + 2-Hydroxy-3-methylbenzaldehyde + NAD+ <-> 3-Methylsalicylate + 2 H+ + NADH  (cytosol)
   Genes: SAG0166_RS0109680 or WP_000542450.1

19. 1-Naphthaldehyde: NAD+ Oxidoreductase
   1-Naphthaldehyde + H2O + NAD+ <-> alpha-Naphthoic acid + 2 H+ + NADH  (cytosol)
   Genes: SAG0166_RS0109680 or WP_000542450.1

20. 2-Naphthaldehyde: NAD+ Oxidoreductase
   2-Naphthaldehyde + H2O + NAD+ <-> beta-Naphthoic acid + 2 H+ + NADH  (cytosol)
   Genes: SAG0166_RS0109680 or WP_000542450.1

21. 2-phenyl-1,3-propanediol monocarbamate:NAD+ oxidoreductase
   2-Phenyl-1,3-propanediol monocarbamate + NAD+ <-> 3-Carbamoyl-2-phenylpropionaldehyde + H+ + NADH  (cytosol)
   Genes: SAG0166_RS0110400 or SAG0166_RS0110405 or QOR44_RS07990

22. ATP:streptomycin 6-phosphotransferase
   ATP + Streptomycin <-> ADP + Streptomycin 6-phosphate  (cytosol)
   Genes: SAG0166_RS0104305 or WP_000909523.1

23. Triacetolactone lactonohydrolase
   H2O + Triacetate lactone <-> Triacetate  (cytosol)
   Genes: SAG0166_RS0110340

24. trans-3-Chloro-2-propene-1-ol:NAD+ oxidoreductase
   NAD+ + trans-3-Chloro-2-propene-1-ol <-> H+ + NADH + trans-3-Chloroallyl aldehyde  (cytosol)
   Genes: QOR44_RS07990 or SAG0166_RS0110405 or SAG0166_RS0110400

25. 6-thioinosine 5-monophosphate:NAD+ oxidoreductase
   6-Thioinosine 5-monophosphate + H2O + NAD+ <-> 6-Thioxanthine 5-monophosphate + H+ + NADH  (cytosol)
   Genes: guaB

26. ATP:viomycin O-phosphotransferase
   ATP + Viomycin <-> ADP + H+ + O-Phosphoviomycin  (cytosol)
   Genes: WP_000177414.1 or WP_000744296.1 or WP_000833762.1 or SAG0166_RS0105250